Transport: Thylakoid Membrane in Synechococcus elongatus PCC 7942 = FACHB-805
Subsystem of synechococcus_standard (Robaina/cgem_galapagos), a genome-scale metabolic model of Synechococcus elongatus PCC 7942 = FACHB-805. It holds 3 reactions.
The model file names no subsystems; reactions are grouped by the subsystem or pathway that their identifiers have in BiGG, VMH, KEGG or MetaCyc, so a group may be only a fragment of its pathway.

1. H2O transport via diffusion (tilacoid) (H2Otu_syn)
   H2O [thylakoid lumen] <=> H2O [cytosol]

2. Plastoquinine insertion into the thylakoid membrane (PQH2tum)
   Plastoquinol-9 [cytosol] => Plastoquinol-9 [mitochondrion]

3. O2 transport (diffusion), lumen (O2tu)
   Oxygen [thylakoid lumen] <=> Oxygen [cytosol]